Enterobacter_aerogenes_KCTC_2190_SEED_model (auz107/DS_Lab): Biotin metabolism
Organism: Klebsiella aerogenes KCTC 2190
3 reactions and 5 genes.
The model file names no subsystems; reactions are grouped by the subsystem or pathway that their identifiers have in BiGG, VMH, KEGG or MetaCyc, so a group may be only a fragment of its pathway.

reaction | equation | compartment | EC | gene rule | PMID
rxn02297_c0: 6-Carboxyhexanoyl-CoA:L-alanine C-carboxyhexanoyltransferase | H+ + Pimeloyl-CoA + L-Alanine → CO2 + 8-Amino-7-oxononanoate + CoA | cytosol_0 | 2.3.1.47 | kb|g.55.peg.2555 | -
rxn02312_c0: S-Adenosyl-L-methionine:8-amino-7-oxononanoate aminotransferase | S-Adenosyl-L-methionine + 8-Amino-7-oxononanoate ⇌ S-Adenosyl-4-methylthio-2-oxobutanoate + 7-8-Diaminononanoate | cytosol_0 | 2.6.1.62 | kb|g.55.peg.4668 or kb|g.55.peg.2203 | -
rxn02277_c0: 7,8-Diaminononanoate:carbon-dioxide cyclo-ligase | ATP + CO2 + 7-8-Diaminononanoate → Dethiobiotin + 3 H+ + Phosphate + ADP | cytosol_0 | 6.3.3.3 | kb|g.55.peg.2363 or kb|g.55.peg.2213 | -